One subsystem of Path2Models BMID000000141390, a genome-scale metabolic model of Shigella boydii serotype 4 (strain Sb227): 20 reactions and 32 genes.
The model assigns no subsystems; reactions are grouped by the KEGG pathway of their KEGG reaction, so a group may be only a fragment of its pathway. Arrows are two-way because the pipeline did not curate directions.

1. L-Glutamate:ammonia ligase (ADP-forming), EC 6.3.1.2
   H(+) + L-glutamine zwitterion + ADP + phosphate <=> NH4(+) + ATP + L-glutamate  (intracellular)
   Genes: SBO_3882 or SBO_0387 or MetaCyc_GJFL_1762_MONOMER or MetaCyc_GJFL_3879_MONOMER

2. L-Glutamate:NADP+ oxidoreductase (transaminating), EC 1.4.1.13
   H(+) + 2-oxoglutarate + L-glutamine zwitterion + NADPH <=> NADP(+) + 2 L-glutamate  (intracellular)
   Genes: SBO_3169 or SBO_3170 or SBO_1328 or SBO_2219 or SBO_0536 or MetaCyc_GJFL_3166_MONOMER or MetaCyc_GJFL_3167_MONOMER

3. L-glutamate:NAD+ oxidoreductase (transaminating), EC 1.4.1.14
   H(+) + NADH(2-) + 2-oxoglutarate + L-glutamine zwitterion <=> NAD(+) + 2 L-glutamate  (intracellular)
   Genes: SBO_3169 or SBO_3170 or SBO_1328 or SBO_2219 or SBO_0536

4. L-Glutamate:NADP+ oxidoreductase (deaminating), EC 1.4.1.13, 1.4.1.2, 1.4.1.3, 1.4.1.4
   H2O + NADP(+) + L-glutamate <=> H(+) + NH4(+) + 2-oxoglutarate + NADPH  (intracellular)
   Genes: SBO_1328 or SBO_2219 or SBO_3169 or SBO_3170 or MetaCyc_GJFL_1325_MONOMER or MetaCyc_GJFL_3166_MONOMER or MetaCyc_GJFL_3167_MONOMER

5. L-glutamate:NAD+ oxidoreductase (deaminating), EC 1.4.1.2, 1.4.1.3, 1.4.1.4
   H2O + NAD(+) + L-glutamate <=> H(+) + NADH(2-) + NH4(+) + 2-oxoglutarate  (intracellular)
   Genes: SBO_1328 or SBO_2219 or SBO_3169 or SBO_3170

6. NIRBD-RXN.c, EC 1.6.6.-, 1.7.1.4
   5 H(+) + 3 NADH(2-) + nitrite <=> NH4(+) + 2 H2O + 3 NAD(+)  (intracellular)
   Genes: SBO_3347 or SBO_3348 or SBO_4101

7. nitrite:NAD+ oxidoreductase, EC 1.17.3.2, 1.7.1.1, 1.7.1.2
   H(+) + NADH(2-) + nitrate <=> nitrite + H2O + NAD(+)  (intracellular)
   Genes: SBO_1839 or SBO_1840 or SBO_1841 or SBO_1842 or SBO_2101 or SBO_2104 or MetaCyc_GJFL_1838_MONOMER or MetaCyc_GJFL_1839_MONOMER or MetaCyc_GJFL_2098_MONOMER

8. ammonia:NAD+ oxidoreductase, EC 1.7.1.10, 1.7.99.1
   2 H(+) + NADH(2-) + hydroxylamine <=> NH4(+) + H2O + NAD(+)  (intracellular)
   Genes: MetaCyc_GJFL_803_MONOMER

9. ammonia:ferricytochrome-c oxidoreductase, EC 1.7.2.2
   6 H(+) + nitrite + 6 ferrocytochrome c <=> NH4(+) + 2 H2O + 6 ferricytochrome c  (intracellular)
   Genes: SBO_4101 or SBO_3347 or SBO_3348

10. Nitrite reductase (NAD(P)H), EC 1.7.1.4
   5 H(+) + nitrite + 3 NADPH <=> NH4(+) + 2 H2O + 3 NADP(+)  (intracellular)
   Genes: SBO_3347 or SBO_3348 or SBO_4101 or MetaCyc_GJFL_3344_MONOMER or MetaCyc_GJFL_3345_MONOMER

11. nitrite:NADP+ oxidoreductase, EC 1.7.1.1, 1.7.1.2, 1.7.1.3
   H(+) + nitrate + NADPH <=> nitrite + H2O + NADP(+)  (intracellular)
   Genes: SBO_1839 or SBO_1840 or SBO_1841 or SBO_1842 or SBO_2101 or SBO_2104 or MetaCyc_GJFL_1838_MONOMER or MetaCyc_GJFL_1839_MONOMER or MetaCyc_GJFL_2098_MONOMER

12. nitrous-oxide:NADP+ oxidoreductase, EC 1.7.1.14, 1.7.2.5
   H2O + NADP(+) + dinitrogen oxide <=> H(+) + 2 nitric oxide + NADPH  (intracellular)
   Genes: MetaCyc_GJFL_2804_MONOMER

13. nitrite:acceptor oxidoreductase, EC 1.7.99.4
   nitrite + H2O + an oxidized electron acceptor <=> nitrate + AH2  (intracellular)
   Genes: SBO_1839 or SBO_1840 or SBO_1841 or SBO_1842 or SBO_2101 or SBO_2104 or MetaCyc_GJFL_1838_MONOMER or MetaCyc_GJFL_1839_MONOMER or MetaCyc_GJFL_2098_MONOMER

14. nitrite:ferredoxin oxidoreductase, EC 1.7.7.2
   nitrite + 2 oxidized ferredoxin + H2O <=> 2 reduced ferredoxin + nitrate  (intracellular)
   Genes: SBO_1839 or SBO_1840 or SBO_1841 or SBO_1842 or SBO_2101 or SBO_2104 or MetaCyc_GJFL_1838_MONOMER or MetaCyc_GJFL_1839_MONOMER or MetaCyc_GJFL_2098_MONOMER

15. reduced ferredoxin:dinitrogen oxidoreductase (ATP-hydrolysing), EC 1.18.6.1
   8 H(+) + 8 reduced ferredoxin + 16 H2O + 16 ATP + dinitrogen <=> 2 NH4(+) + 8 oxidized ferredoxin + 16 ADP + 16 phosphate + H2  (intracellular)
   Genes: SBO_0546

16. Ammonia:ferredoxin oxidoreductase, EC 1.7.7.1
   7 H(+) + nitrite + 6 reduced ferredoxin <=> NH4(+) + 6 oxidized ferredoxin + 2 H2O  (intracellular)
   Genes: SBO_3347 or SBO_3348 or SBO_4101

17. Reduced flavodoxin:dinitrogen oxidoreductase (ATP-hydrolysing), EC 1.19.6.1
   H2O + ATP + 6 a reduced flavodoxin + dinitrogen <=> 2 NH4(+) + 6 an oxidized flavodoxin + ADP + phosphate  (intracellular)
   Genes: SBO_0546

18. Carbon-dioxide:ammonia ligase (ADP-forming,carbamate-phosphorylating), EC 6.3.4.16
   3 H(+) + carbamoyl phosphate(2-) + 2 ADP + phosphate <=> CO(2) + NH4(+) + H2O + 2 ATP  (intracellular)
   Genes: SBO_3110

19. carbonate hydro-lyase (carbon-dioxide-forming), EC 1.6.5.4, 4.2.1.1
   H(+) + bicarbonate <=> CO(2) + H2O  (intracellular)
   Genes: SBO_0115 or MetaCyc_GJFL_114_MONOMER

20. ATP:carbamate phosphotransferase, EC 2.7.2.2, 6.3.4.16
   ATP + carbamate <=> carbamoyl phosphate(2-) + ADP  (intracellular)
   Genes: SBO_3110

Genes: SBO_3169, SBO_3170, SBO_1328, SBO_2219, SBO_0536, MetaCyc_GJFL_3166_MONOMER, MetaCyc_GJFL_3167_MONOMER, MetaCyc_GJFL_1325_MONOMER, SBO_3882, SBO_0387, MetaCyc_GJFL_1762_MONOMER, MetaCyc_GJFL_3879_MONOMER, SBO_1839, SBO_1840, SBO_1841, SBO_1842, SBO_2101, SBO_2104, MetaCyc_GJFL_1838_MONOMER, MetaCyc_GJFL_1839_MONOMER, MetaCyc_GJFL_2098_MONOMER, SBO_4101, SBO_3347, SBO_3348, MetaCyc_GJFL_3344_MONOMER, MetaCyc_GJFL_3345_MONOMER, SBO_0115, MetaCyc_GJFL_114_MONOMER, SBO_3110, SBO_0546, MetaCyc_GJFL_803_MONOMER, MetaCyc_GJFL_2804_MONOMER

Subsystem: Nitrogen metabolism